Path2Models BMID000000141083: Ubiquinone and other terpenoid-quinone biosynthesis
Organism: Veillonella parvula (strain ATCC 10790 / DSM 2008 / JCM 12972 / Te3)
16 reactions and 17 genes.
The model assigns no subsystems; reactions are grouped by the KEGG pathway of their KEGG reaction, so a group may be only a fragment of its pathway. Arrows are two-way because the pipeline did not curate directions.

1. 4-(2-carboxyphenyl)-4-oxobutanoyl-CoA dehydratase (cyclizing), EC 4.1.3.36
   H2O + 1,4-dihydroxy-2-naphthoyl-CoA(4-) ⇌ H(+) + 4-(2'-carboxyphenyl)-4-oxobutyryl-CoA  (intracellular)
   Genes: Vpar_0376 or MetaCyc_GHOS_381_MONOMER
   KEGG R07263

2. O-Succinylbenzoate:CoA ligase (AMP-forming), EC 6.2.1.26
   diphosphate(3-) + AMP + 4-(2'-carboxyphenyl)-4-oxobutyryl-CoA ⇌ CoA + 2-succinatobenzoate + ATP  (intracellular)
   Genes: Vpar_0377 or MetaCyc_GHOS_382_MONOMER
   KEGG R04030

3. (1R,6R)-6-hydroxy-2-succinylcyclohexa-2,4-diene-1-carboxylate hydrolyase (2-succinylbenzoate-forming), EC 4.2.1.113
   2-succinatobenzoate + H2O ⇌ (1R,6R)-2-(3-carboxylatopropanoyl)-6-hydroxycyclohexa-2,4-diene-1-carboxylate  (intracellular)
   Genes: Vpar_0378 or MetaCyc_GHOS_383_MONOMER
   KEGG R04031

4. 2-succinyl-6-hydroxy-2,4-cyclohexadiene-1-carboxylate synthase, EC 4.2.99.20
   (1R,6R)-2-(3-carboxylatopropanoyl)-6-hydroxycyclohexa-2,4-diene-1-carboxylate + pyruvate ⇌ 2-succinyl-5-enolpyruvyl-6-hydroxy-3-cyclohexene-1-carboxylate  (intracellular)
   Genes: Vpar_0375 or MetaCyc_GHOS_379_MONOMER
   KEGG R08166

5. 2-succinyl-5-enolpyruvyl-6-hydroxy-3-cyclohexene-1-carboxylate synthase, EC 2.2.1.9
   H(+) + 2-oxoglutarate + isochorismate(2-) ⇌ CO(2) + 2-succinyl-5-enolpyruvyl-6-hydroxy-3-cyclohexene-1-carboxylate  (intracellular)
   Genes: Vpar_0374 or MetaCyc_GHOS_379_MONOMER
   KEGG R08165

6. all-trans-polyprenyl diphosphate:1,4-dihydroxy-2-naphthoate polyprenyltransferase, EC 2.5.1.74
   1,4-dihydroxy-2-naphthoate + all-trans-Octaprenyl diphosphate ⇌ diphosphate(3-) + CO(2) + 2-Demethylmenaquinone  (intracellular)
   Genes: Vpar_0411
   KEGG R05617

7. S-adenosyl-L-methione:demethylmenaquinone methyltransferase, EC 2.1.1.163
   H(+) + S-adenosyl-L-homocysteine + Menaquinone ⇌ S-adenosyl-L-methionine + 2-Demethylmenaquinone  (intracellular)
   Genes: Vpar_0472
   KEGG R04993

8. R06859, EC 2.1.1.163
   H(+) + Phylloquinone + S-adenosyl-L-homocysteine ⇌ S-adenosyl-L-methionine + demethylphylloquinone  (intracellular)
   Genes: Vpar_0472
   KEGG R06859

9. R06858, EC 2.5.1.-
   1,4-dihydroxy-2-naphthoate + Phytyl diphosphate ⇌ diphosphate(3-) + CO(2) + demethylphylloquinone  (intracellular)
   Genes: Vpar_0411
   KEGG R06858

10. R08774, EC 2.1.1.201
   S-adenosyl-L-homocysteine + 2-Polyprenyl-3-methyl-6-methoxy-1,4-benzoquinone ⇌ S-adenosyl-L-methionine + 2-Polyprenyl-6-methoxy-1,4-benzoquinone  (intracellular)
   Genes: Vpar_0472
   KEGG R08774

11. methyltransferase, EC 2.1.1.163, 2.1.1.201
   H(+) + S-adenosyl-L-homocysteine + 2-Octaprenyl-3-methyl-6-methoxy-1,4-benzoquinone ⇌ S-adenosyl-L-methionine + 6-methoxy-2-octaprenyl-1,4-benzoquinone  (intracellular)
   Genes: Vpar_0472
   KEGG R04990

12. chorismate hydroxymutase, EC 5.4.4.2, 5.4.99.6
   chorismate(2-) ⇌ isochorismate(2-)  (intracellular)
   Genes: Vpar_0373 or MetaCyc_GHOS_378_MONOMER
   KEGG R01717

13. NADH:menaquinone oxidoreductase, EC 1.6.5.2
   H(+) + NADH(2-) + Menaquinone ⇌ NAD(+) + Menaquinol  (intracellular)
   Genes: Vpar_1733
   KEGG R02964

14. NADH:phylloquinone oxidoreductase, EC 1.6.5.2
   H(+) + NADH(2-) + Phylloquinone ⇌ phyllohydroquinone + NAD(+)  (intracellular)
   Genes: Vpar_1733
   KEGG R03816

15. L-tyrosine:2-oxoglutarate aminotransferase, EC 2.6.1.1, 2.6.1.5, 2.6.1.57, 2.6.1.9
   2-oxoglutarate + L-tyrosine zwitterion ⇌ 3-(4-hydroxyphenyl)pyruvate + L-glutamate  (intracellular)
   Genes: Vpar_0075 or Vpar_0132 or Vpar_1105
   KEGG R00734

16. 1,4-dihydroxy-2-naphthoyl-CoA hydrolase, EC 3.1.2.28
   H2O + 1,4-dihydroxy-2-naphthoyl-CoA(4-) ⇌ H(+) + CoA + 1,4-dihydroxy-2-naphthoate  (intracellular)
   KEGG R07262